Glyoxylate and dicarboxylate metabolism in an organism or community that the file does not name
Subsystem of sboModelWorkspacePreProteins (franciscozorrilla/Chalmers-iGEM2018), a genome-scale metabolic model of an organism or community that the file does not name. It holds 35 reactions and 34 genes.

reaction | equation | compartment | EC | gene rule | PMID
r_0103: acetyl-CoA C-acetyltransferase | 2 acetyl-CoA => acetoacetyl-CoA + CoA | cytoplasm | 2.3.1.9 | KQC40596.1 | -
r_0255: catalase | 2 hydrogen peroxide => 2 H2O + oxygen | cytoplasm | 1.11.1.6 | KQC43801.1 or KQC44730.1 | -
r_0256: catalase | 2 hydrogen peroxide => 2 H2O + oxygen | peroxisome | 1.11.1.6 | KQC43801.1 or KQC44730.1 | -
r_0303: citrate to cis-aconitate(3-), cytoplasmic | citrate <=> cis-aconitate + H2O | cytoplasm | 4.2.1.3 | KQC42388.1 or KQC43149.1 | -
r_2305: cis-aconitate(3-) to isocitrate | cis-aconitate + H2O <=> isocitrate | cytoplasm | 4.2.1.3 | KQC42388.1 or KQC43149.1 | -
r_0662: isocitrate lyase | isocitrate => glyoxylate + succinate | cytoplasm | 4.1.3.1, 4.1.3.30 | KQC40627.1 or KQC44379.1 | -
r_0156: alanine glyoxylate aminotransferase | glyoxylate + L-alanine => L-glycine + pyruvate | cytoplasm | 2.6.1.44 | KQC44185.1 | -
r_0502: glycine hydroxymethyltransferase | L-serine + THF <=> 5,10-methylenetetrahydrofolate + H2O + L-glycine | cytoplasm | 2.1.2.1 | KQC42182.1 or KQC45660.1 | -
r_0716: malate synthase | acetyl-CoA + glyoxylate + H2O => (S)-malate + CoA + H+ | cytoplasm | 2.3.3.9 | KQC41457.1 or KQC43180.1 | -
r_0714: malate dehydrogenase, cytoplasmic | (S)-malate + NAD <=> H+ + NADH + oxaloacetate | cytoplasm | 1.1.1.37 | KQC41252.1 or KQC42707.1 or KQC45029.1 | -
r_0476: glutamine synthetase | ammonium + ATP + L-glutamate => ADP + H+ + L-glutamine + phosphate | cytoplasm | 6.3.1.2 | KQC40652.1 | -
r_0503: glycine hydroxymethyltransferase | L-serine + THF <=> 5,10-methylenetetrahydrofolate + H2O + L-glycine | mitochondrion | 2.1.2.1 | KQC42182.1 or KQC45660.1 | -
r_0501: glycine cleavage system | L-glycine + NAD + THF => 5,10-methylenetetrahydrofolate + ammonium + CO2 + NADH | mitochondrion | 1.4.4.2, 1.8.1.4, 2.1.2.10 | (KQC45714.1 and KQC44949.1 and KQC40606.1) or (KQC44174.1 and KQC41939.1) | -
r_0504: glycine-cleavage complex (lipoamide) | H+ + L-glycine + lipoamide => CO2 + S(8)-aminomethyldihydrolipoamide | mitochondrion | 1.4.4.2, 1.8.1.4, 2.1.2.10 | (KQC45714.1 and KQC44949.1 and KQC40606.1) or (KQC44174.1 and KQC41939.1) | -
r_0509: glycine-cleavage system (lipoamide) | S(8)-aminomethyldihydrolipoamide + THF => 5,10-methylenetetrahydrofolate + ammonium + dihydrolipoamide | mitochondrion | 1.4.4.2, 1.8.1.4, 2.1.2.10 | (KQC45714.1 and KQC44949.1 and KQC40606.1) or (KQC44174.1 and KQC41939.1) | -
r_0505: glycine-cleavage complex (lipoamide) | dihydrolipoamide + NAD => H+ + lipoamide + NADH | mitochondrion | 1.2.4.2, 1.4.4.2, 1.8.1.4, 2.1.2.10, 2.3.1.61 | (KQC44174.1 and KQC41939.1) or (KQC44174.1 and KQC43321.1) or (KQC44827.1 and KQC40606.1) or (KQC45714.1 and KQC44949.1 and KQC40606.1) | -
r_0832: oxoglutarate dehydrogenase (lipoamide) | 2-oxoglutarate + H+ + lipoamide => CO2 + S(8)-succinyldihydrolipoamide | mitochondrion | 1.2.4.2, 1.8.1.4, 2.3.1.61 | (KQC44827.1 and KQC40606.1) or (KQC44174.1 and KQC43321.1) | -
r_0831: oxoglutarate dehydrogenase (dihydrolipoamide S-succinyltransferase) | CoA + S(8)-succinyldihydrolipoamide => dihydrolipoamide + succinyl-CoA | mitochondrion | 1.2.4.2, 1.8.1.4, 2.3.1.61 | (KQC44827.1 and KQC40606.1) or (KQC44174.1 and KQC43321.1) | -
r_0506: glycine-cleavage complex (lipoylprotein) | H+ + L-glycine + lipoylprotein => CO2 + S(8)-aminomethyldihydrolipoylprotein | mitochondrion | 1.4.4.2, 1.8.1.4, 2.1.2.10 | (KQC45714.1 and KQC44949.1 and KQC40606.1) or (KQC44174.1 and KQC41939.1) | -
r_0507: glycine-cleavage complex (lipoylprotein) | S(8)-aminomethyldihydrolipoylprotein + THF => 5,10-methylenetetrahydrofolate + ammonium + dihydrolipoylprotein | mitochondrion | 1.4.4.2, 1.8.1.4, 2.1.2.10 | (KQC45714.1 and KQC44949.1 and KQC40606.1) or (KQC44174.1 and KQC41939.1) | -
r_0508: glycine-cleavage complex (lipoylprotein) | dihydrolipoylprotein + NAD => H+ + lipoylprotein + NADH | mitochondrion | 1.4.4.2, 1.8.1.4, 2.1.2.10 | (KQC45714.1 and KQC44949.1 and KQC40606.1) or (KQC44174.1 and KQC41939.1) | -
r_0713: malate dehydrogenase | (S)-malate + NAD <=> H+ + NADH + oxaloacetate | mitochondrion | 1.1.1.37 | KQC41252.1 or KQC42707.1 or KQC45029.1 | -
r_0028: 2-methylcitrate synthase | H2O + oxaloacetate + propionyl-CoA => 2-methylcitrate + CoA + H+ | mitochondrion | 2.3.3.1 | KQC40623.1 or KQC41353.1 or KQC45267.1 | -
r_0300: citrate synthase | acetyl-CoA + H2O + oxaloacetate => citrate + CoA + H+ | mitochondrion | 2.3.3.1 | KQC40623.1 or KQC41353.1 or KQC45267.1 | -
r_0302: citrate to cis-aconitate(3-) | citrate <=> cis-aconitate + H2O | mitochondrion | 4.2.1.3 | KQC42388.1 or KQC43149.1 | -
r_0280: cis-aconitate(3-) to isocitrate | cis-aconitate + H2O <=> isocitrate | mitochondrion | 4.2.1.3 | KQC42388.1 or KQC43149.1 | -
r_0717: malate synthase | acetyl-CoA + glyoxylate + H2O => (S)-malate + CoA + H+ | peroxisome | 2.3.3.9 | KQC41457.1 or KQC43180.1 | -
r_0715: malate dehydrogenase, peroxisomal | (S)-malate + NAD <=> H+ + NADH + oxaloacetate | peroxisome | 1.1.1.37 | KQC41252.1 or KQC42707.1 or KQC45029.1 | -
r_0301: citrate synthase, peroxisomal | acetyl-CoA + H2O + oxaloacetate => citrate + CoA + H+ | peroxisome | 2.3.3.16 | KQC40623.1 or KQC41353.1 or KQC45267.1 | -
r_0734: methylisocitrate lyase | (2S,3R)-3-hydroxybutane-1,2,3-tricarboxylic acid => pyruvate + succinate | mitochondrion | 4.1.3.30 | KQC40627.1 or KQC44379.1 | -
r_0961: pyruvate dehydrogenase | CoA + NAD + pyruvate => acetyl-CoA + CO2 + NADH | mitochondrion | 1.2.4.1, 1.8.1.4, 2.3.1.12 | (KQC45619.1 and KQC44219.1 and KQC40606.1) or (KQC44174.1 and KQC43707.1 and KQC41416.1) | -
r_0104: acetyl-CoA C-acetyltransferase | 2 acetyl-CoA => acetoacetyl-CoA + CoA | mitochondrion | 2.3.1.9 | KQC40596.1 | -
r_0762: N-formyl-L-kynurenine amidohydrolase | H2O + N-formyl-L-kynurenine => formate + H+ + L-kynurenine | cytoplasm | 3.5.1.9 | KQC44574.1 | -
r_0445: formate dehydrogenase | formate + NAD => CO2 + NADH | cytoplasm | 1.2.1.2 | KQC40370.1 or KQC40798.1 or KQC42069.1 | -
r_1030: tetrahydrofolate aminomethyltransferase | 5,10-methenyl-THF + H2O => 5-formyltetrahydrofolic acid + H+ | mitochondrion | 1.4.4.2, 1.8.1.4, 2.1.2.10 | (KQC45714.1 and KQC44949.1 and KQC40606.1) or (KQC44174.1 and KQC41939.1) | -

Genes: KQC40623.1, KQC41353.1, KQC45267.1, KQC40596.1, KQC44185.1, KQC43801.1, KQC44730.1, KQC42388.1, KQC43149.1, KQC40370.1, KQC40798.1, KQC42069.1, KQC40652.1, KQC45714.1, KQC44949.1, KQC40606.1, KQC44174.1, KQC41939.1, KQC42182.1, KQC45660.1, KQC43321.1, KQC44827.1, KQC40627.1, KQC44379.1, KQC41252.1, KQC42707.1, KQC45029.1, KQC41457.1, KQC43180.1, KQC44574.1, KQC45619.1, KQC44219.1, KQC43707.1, KQC41416.1